Path2Models BMID000000140669: Pyrimidine metabolism
Organism: Acaryochloris marina (strain MBIC 11017)
71 reactions and 79 genes.
The model assigns no subsystems; reactions are grouped by the KEGG pathway of their KEGG reaction, so a group may be only a fragment of its pathway. Arrows are two-way because the pipeline did not curate directions.

- UDP + ADP <=> ATP + UMP(2-) in the intracellular. ATP:UMP phosphotransferase (EC 2.7.4.14, 2.7.4.22, 2.7.4.25, 2.7.4.4), encoded by AM1_6422 or AM1_2620 or MetaCyc_GCZJ_2609_MONOMER or MetaCyc_GCZJ_5492_MONOMER.
- uracil + 5-phosphoribosyl diphosphate <=> diphosphate(3-) + UMP(2-) in the intracellular. UMP:diphosphate phospho-alpha-D-ribosyltransferase (EC 2.4.2.9), encoded by AM1_1490 or AM1_4413 or MetaCyc_GCZJ_1480_MONOMER or MetaCyc_GCZJ_4399_MONOMER.
- orotate + 5-phosphoribosyl diphosphate <=> diphosphate(3-) + orotidine 5'-phosphate(3-) in the intracellular. Orotidine-5'-phosphate:diphosphate phospho-alpha-D-ribosyl-transferase (EC 2.4.2.10), encoded by AM1_0409 or MetaCyc_GCZJ_403_MONOMER.
- H(+) + orotidine 5'-phosphate(3-) <=> CO(2) + UMP(2-) in the intracellular. orotidine-5'-phosphate carboxy-lyase (UMP-forming) (EC 4.1.1.23), encoded by AM1_4367 or MetaCyc_GCZJ_4354_MONOMER.
- H(+) + ADP + UMP(2-) <=> uridine + ATP in the intracellular. ATP:uridine 5'-phosphotransferase (EC 2.7.1.48), encoded by AM1_B0197 or MetaCyc_GCZJ_6982_MONOMER.
- 2 H(+) + UDP + UMP(2-) <=> UTP (3-) + uridine in the intracellular. UTP:uridine 5'-phosphotransferase (EC 2.7.1.48), encoded by AM1_B0197.
- H(+) + uridine + GTP <=> H(+) + GDP(2-) + UMP(2-) in the intracellular. GTP:uridine 5'-phosphotransferase (EC 2.7.1.48), encoded by AM1_B0197 or MetaCyc_GCZJ_6982_MONOMER.
- H(+) + cytidine + GTP <=> H(+) + GDP(2-) + CMP in the intracellular. GTP:cytidine 5'-phosphotransferase (EC 2.7.1.-, 2.7.1.48), encoded by AM1_B0197.
- 2 H(+) + UMP(2-) + IDP <=> uridine + ITP(3-) in the intracellular. ITP:uridine 5'-phosphotransferase (EC 2.7.1.48), encoded by AM1_B0197.
- 2 H(+) + CMP + IDP <=> cytidine + ITP(3-) in the intracellular. ITP:cytidine 5'-phosphotransferase (EC 2.7.1.48), encoded by AM1_B0197.
- H(+) + CMP + ADP <=> ATP + cytidine in the intracellular. ATP:cytidine 5'-phosphotransferase (EC 2.7.1.-, 2.7.1.48, 2.7.1.76), encoded by AM1_B0197.
- 2 H(+) + UDP + CMP <=> UTP (3-) + cytidine in the intracellular. UTP:cytidine 5'-phosphotransferase (EC 2.7.1.48), encoded by AM1_B0197.
- H(+) + CMP + dADP <=> dATP + cytidine in the intracellular. dATP:cytidine 5'-phosphotransferase (EC 2.7.1.48), encoded by AM1_B0197.
- 2 H(+) + CMP + dGDP <=> cytidine + dGTP(3-) in the intracellular. dGTP:cytidine 5'-phosphotransferase (EC 2.7.1.48), encoded by AM1_B0197.
- 2 H(+) + dTDP + CMP <=> cytidine + dTTP(3-) in the intracellular. dTTP:cytidine 5'-phosphotransferase (EC 2.7.1.48), encoded by AM1_B0197.
- 2 H(+) + CMP + dCDP <=> cytidine + dCTP(3-) in the intracellular. dCTP:cytidine 5'-phosphotransferase (EC 2.7.1.48), encoded by AM1_B0197.
- 2 H(+) + CMP + dUDP <=> cytidine + dUTP(3-) in the intracellular. dUTP:cytidine 5'-phosphotransferase (EC 2.7.1.48), encoded by AM1_B0197.
- H2O + CMP <=> cytidine + phosphate in the intracellular. Cytidine-5'-monophosphate phosphohydrolase (EC 3.1.3.1, 3.1.3.2, 3.1.3.5), encoded by AM1_2650 or AM1_6052.
- H(+) + H2O + cytidine <=> NH4(+) + uridine in the intracellular. Cytidine aminohydrolase (EC 3.5.4.5), encoded by AM1_4924 or MetaCyc_GCZJ_995_MONOMER or MetaCyc_GCZJ_4911_MONOMER.
- H(+) + H2O + CTP(3-) <=> UTP (3-) + NH4(+) in the intracellular. CTP aminohydrolase (EC 3.5.4.13), encoded by AM1_2857.
- 2 H(+) + CTP(3-) + ADP + phosphate <=> UTP (3-) + NH4(+) + ATP in the intracellular. UTP:ammonia ligase (ADP-forming) (EC 6.3.4.2), encoded by AM1_2914.
- H(+) + H2O + cytosine <=> NH4(+) + uracil in the intracellular. Cytosine aminohydrolase (EC 3.5.4.1), encoded by AM1_0942 or MetaCyc_GCZJ_933_MONOMER.
- H(+) + H2O + dCTP(3-) <=> NH4(+) + dUTP(3-) in the intracellular. dCTP aminohydrolase (EC 3.5.4.13, 3.5.4.14), encoded by AM1_2857 or MetaCyc_GCZJ_2846_MONOMER.
- 2 H(+) + dUDP + UMP(2-) <=> uridine + dUTP(3-) in the intracellular. dUTP:uridine 5'-phosphotransferase (EC 2.7.1.48), encoded by AM1_B0197.
- H2O + dUTP(3-) <=> H(+) + diphosphate(3-) + dUMP in the intracellular. dUTP nucleotidohydrolase (EC 3.6.1.19, 3.6.1.23), encoded by AM1_5223 or AM1_4247 or AM1_4672 or MetaCyc_GCZJ_5210_MONOMER.
- H(+) + (6R)-5,10-methylenetetrahydrofolate + dUMP + NADPH <=> dTMP + NADP(+) + (6S)-5,6,7,8-tetrahydrofolate in the intracellular. 5,10-methylenetetrahydrofolate,NADPH:dUMP C-methyltransferase (EC 2.1.1.148), encoded by AM1_4458 or MetaCyc_GCZJ_4444_MONOMER.
- dTDP + ADP <=> dTMP + ATP in the intracellular. ATP:dTMP phosphotransferase (EC 2.7.4.12, 2.7.4.9), encoded by AM1_6041 or MetaCyc_GCZJ_6027_MONOMER.
- H2O + dTMP <=> thymidine + phosphate in the intracellular. Thymidylate 5'-phosphohydrolase (EC 3.1.3.35, 3.1.3.5), encoded by AM1_2650 or AM1_6052.
- H(+) + dTMP + ADP <=> ATP + thymidine in the intracellular. ATP:thymidine 5'-phosphotransferase (EC 2.7.1.21), no gene assigned.
- thymidine + phosphate <=> thymine + 2-deoxy-alpha-D-ribose 1-phosphate(2-) in the intracellular. thymidine:phosphate deoxy-alpha-D-ribosyltransferase (EC 2.4.2.2, 2.4.2.4), no gene assigned.
- H(+) + H2O + 5-methylcytosine <=> NH4(+) + thymine in the intracellular. 5-Methylcytosine aminohydrolase (EC 3.5.4.1), encoded by AM1_0942.
- H(+) + H2O + 2'-deoxycytidine <=> NH4(+) + 2'-deoxyuridine in the intracellular. Deoxycytidine aminohydrolase (EC 3.5.4.14, 3.5.4.5), encoded by AM1_4924.
- H(+) + H2O + dCMP(2-) <=> NH4(+) + dUMP in the intracellular. dCMP aminohydrolase (EC 3.5.4.12, 3.5.4.14), encoded by MetaCyc_GCZJ_995_MONOMER.
- dUDP + ADP <=> dUMP + ATP in the intracellular. ATP:dUMP phosphotransferase (EC 2.7.4.14, 2.7.4.22, 2.7.4.25, 2.7.4.4, 2.7.4.9, 2.7.4.-), encoded by AM1_6041.
- (6R)-5,10-methylenetetrahydrofolate + dUMP <=> dTMP + dihydrofolate(2-) in the intracellular. 5,10-Methylenetetrahydrofolate:dUMP C-methyltransferase (EC 2.1.1.45), no gene assigned.
- H(+) + thioredoxin disulfide + NADPH <=> thioredoxin + NADP(+) in the intracellular. NADPH:oxidized-thioredoxin oxidoreductase (EC 1.6.4.5, 1.8.1.9), encoded by AM1_0460 or AM1_3255 or AM1_3352 or AM1_4910 or MetaCyc_GCZJ_3244_MONOMER or MetaCyc_GCZJ_4897_MONOMER.
- thioredoxin + UDP <=> thioredoxin disulfide + H2O + dUDP in the intracellular. 2'-Deoxyuridine 5'-diphosphate:oxidized-thioredoxin 2'-oxidoreductase (EC 1.17.4.1), encoded by AM1_2383 or AM1_F0047 or AM1_F0048 or MetaCyc_GCZJ_2373_MONOMER.
- H(+) + ATP + dUDP <=> dUTP(3-) + ADP in the intracellular. ATP:dUDP phosphotransferase (EC 2.7.4.6), encoded by AM1_3733 or MetaCyc_GCZJ_3722_MONOMER.
- thioredoxin + CDP <=> thioredoxin disulfide + H2O + dCDP in the intracellular. 2'-Deoxycytidine diphosphate:oxidized-thioredoxin 2'-oxidoreductase (EC 1.17.4.1), encoded by AM1_2383 or AM1_F0047 or AM1_F0048 or MetaCyc_GCZJ_8132_MONOMER or MetaCyc_GCZJ_8133_MONOMER or MetaCyc_GCZJ_2372_MONOMER or MetaCyc_GCZJ_2373_MONOMER.
- 2 H(+) + dCDP + UMP(2-) <=> uridine + dCTP(3-) in the intracellular. dCTP:uridine 5'-phosphotransferase (EC 2.7.1.48), encoded by AM1_B0197.
- H(+) + ATP + dCDP <=> dCTP(3-) + ADP in the intracellular. ATP:dCDP phosphotransferase (EC 2.7.4.6), encoded by AM1_3733 or MetaCyc_GCZJ_3722_MONOMER.
- diphosphate(3-) + DNA <=> dCTP(3-) + DNA in the intracellular. Deoxycytidine triphosphate:DNA deoxynucleotidyltransferase (DNA-directed) (EC 2.7.7.7), encoded by AM1_0744 or AM1_2151 or AM1_2292 or AM1_2401 or AM1_2512 or AM1_3096 or AM1_3663 or AM1_6040.
- diphosphate(3-) + DNA <=> dTTP(3-) + DNA in the intracellular. deoxythymidine triphosphate:DNA deoxynucleotidyltransferase (DNA-directed) (EC 2.7.7.7), encoded by AM1_0744 or AM1_2151 or AM1_2292 or AM1_2401 or AM1_2512 or AM1_3096 or AM1_3663 or AM1_6040.
- 2 H(+) + dTDP + UMP(2-) <=> uridine + dTTP(3-) in the intracellular. dTTP:uridine 5'-phosphotransferase (EC 2.7.1.48), encoded by AM1_B0197.
- H(+) + dTDP + ATP <=> dTTP(3-) + ADP in the intracellular. ATP:dTDP phosphotransferase (EC 2.7.4.6), encoded by AM1_3733.
- H(+) + dADP + UMP(2-) <=> dATP + uridine in the intracellular. dATP:uridine 5'-phosphotransferase (EC 2.7.1.48), encoded by AM1_B0197.
- 2 H(+) + dGDP + UMP(2-) <=> uridine + dGTP(3-) in the intracellular. dGTP:uridine 5'-phosphotransferase (EC 2.7.1.48), encoded by AM1_B0197.
- H2O + UMP(2-) <=> uridine + phosphate in the intracellular. Uridine 5'-monophosphate phosphohydrolase (EC 3.1.3.1, 3.1.3.2, 3.1.3.25, 3.1.3.31, 3.1.3.5, 3.1.4.16), encoded by AM1_2650 or AM1_6052.
- uridine + phosphate <=> uracil + alpha-D-ribose 1-phosphate(2-) in the intracellular. Uridine:phosphate alpha-D-ribosyltransferase (EC 2.4.2.2, 2.4.2.3), encoded by AM1_5014 or MetaCyc_GCZJ_5001_MONOMER.
- dCDP + ADP <=> dCMP(2-) + ATP in the intracellular. ATP:dCMP phosphotransferase (EC 2.7.4.14, 2.7.4.25, 2.7.4.-), encoded by AM1_2620 or MetaCyc_GCZJ_2609_MONOMER.
- H2O + dCMP(2-) <=> 2'-deoxycytidine + phosphate in the intracellular. 2'-Deoxycytidine 5'-monophosphate phosphohydrolase (EC 3.1.3.-, 3.1.3.5), encoded by AM1_2650 or AM1_6052.
- H2O + dCDP <=> H(+) + dCMP(2-) + phosphate in the intracellular. dCDP nucleotidohydrolase (EC 3.6.1.12, 3.6.1.15, 3.6.1.19, 3.6.1.6, 3.6.1.9), encoded by AM1_2620.
- diphosphate(3-) + A 3'-phosphopolynucleotide <=> UTP (3-) + A 3'-phosphopolynucleotide in the intracellular. UTP:RNA uridylyltransferase (EC 2.7.7.48, 2.7.7.52, 2.7.7.6), encoded by AM1_1253 or AM1_2264 or AM1_3592 or AM1_3593 or AM1_3594.
- UDP + A 3'-phosphopolynucleotide <=> A 3'-phosphopolynucleotide + phosphate in the intracellular. polyribonucleotide:phosphate uridylyltransferase (EC 2.7.7.8), encoded by AM1_5920.
- A 3'-phosphopolynucleotide + CTP(3-) <=> diphosphate(3-) + A 3'-phosphopolynucleotide in the intracellular. CTP:RNA cytidylyltransferase (DNA-directed) (EC 2.7.7.48, 2.7.7.6), encoded by AM1_1253 or AM1_2264 or AM1_3592 or AM1_3593 or AM1_3594.
- CDP + A 3'-phosphopolynucleotide <=> A 3'-phosphopolynucleotide + phosphate in the intracellular. polyribonucleotide:phosphate cytidylyltransferase (EC 2.7.7.8), encoded by AM1_5920.
- H(+) + diphosphate(3-) + UMP(2-) <=> UTP (3-) + H2O in the intracellular. Uridine triphosphate pyrophosphohydrolase (EC 3.1.3.31, 3.1.4.1, 3.6.1.19, 3.6.1.23, 3.6.1.8, 3.6.1.9), encoded by AM1_4247 or AM1_4672.
- H(+) + UDP + ATP <=> UTP (3-) + ADP in the intracellular. ATP:UDP phosphotransferase (EC 2.7.4.6), encoded by AM1_3733 or MetaCyc_GCZJ_3722_MONOMER.
- 2 H(+) + CTP(3-) + ADP + L-glutamate + phosphate <=> UTP (3-) + H2O + ATP + L-glutamine zwitterion in the intracellular. UTP:L-glutamine amido-ligase (ADP-forming) (EC 6.3.4.2), encoded by AM1_2914 or MetaCyc_GCZJ_2902_MONOMER.
- H2O + 2 ATP + L-glutamine zwitterion + bicarbonate <=> 2 H(+) + carbamoyl phosphate(2-) + 2 ADP + L-glutamate + phosphate in the intracellular. hydrogen-carbonate:L-glutamine amido-ligase (ADP-forming, carbamate-phosphorylating) (EC 6.3.5.5), encoded by AM1_5193 or AM1_5413 or MetaCyc_GCZJ_5180_MONOMER or MetaCyc_GCZJ_5400_MONOMER.
- H(+) + N-carbamoyl-L-aspartate(2-) + phosphate <=> carbamoyl phosphate(2-) + L-aspartate(1-) in the intracellular. carbamoyl-phosphate:L-aspartate carbamoyltransferase (EC 2.1.3.2), encoded by AM1_1883 or MetaCyc_GCZJ_1874_MONOMER.
- H(+) + H(+) + UDP + phosphate <=> UTP (3-) + H2O in the intracellular. UTP phosphohydrolase (EC 3.1.3.31, 3.1.3.8, 3.6.1.15, 3.6.1.28, 3.6.1.3, 3.6.1.39, 3.6.1.5, 3.6.1.6, 3.6.1.9, 3.6.3.44, 3.6.4.1, 3.6.4.12, 3.6.4.13, 3.6.4.2, 3.6.4.8, 3.6.4.9), no gene assigned.
- UDP + H2O <=> H(+) + UMP(2-) + phosphate in the intracellular. UDP phosphohydrolase (EC 3.1.3.31, 3.6.1.15, 3.6.1.22, 3.6.1.42, 3.6.1.5, 3.6.1.6, 3.6.1.9, 3.6.4.9), no gene assigned.
- orotate + succinate(2-) <=> (S)-dihydroorotate + fumarate(2-) in the intracellular. (S)-dihydroorotate:fumarate oxidoreductase (EC 1.3.98.1), encoded by AM1_1640 or AM1_D0141 or MetaCyc_GCZJ_7723_MONOMER.
- H2O + (S)-dihydroorotate <=> H(+) + N-carbamoyl-L-aspartate(2-) in the intracellular. (S)-dihydroorotate amidohydrolase (EC 3.5.2.3), encoded by AM1_3582 or AM1_5644 or AM1_B0179 or MetaCyc_GCZJ_6965_MONOMER or MetaCyc_GCZJ_3569_MONOMER or MetaCyc_GCZJ_5632_MONOMER.
- orotate + a quinol <=> a quinone + (S)-dihydroorotate in the intracellular. (S)-dihydroorotate:quinone oxidoreductase (EC 1.3.5.2), encoded by AM1_1640 or AM1_D0141.
- H(+) + NADH(2-) + orotate <=> (S)-dihydroorotate + NAD(+) in the intracellular. (S)-dihydroorotate:NAD+ oxidoreductase (EC 1.3.1.14, 1.3.3.2, 1.3.99.11), encoded by AM1_1640 or AM1_D0141 or MetaCyc_GCZJ_7723_MONOMER.
- H(+) + CDP + ATP <=> CTP(3-) + ADP in the intracellular. ATP:CDP phosphotransferase (EC 2.7.4.3, 2.7.4.6), encoded by AM1_3733 or MetaCyc_GCZJ_3722_MONOMER.
- H2O + CTP(3-) <=> H(+) + CDP + phosphate in the intracellular. CTP phosphohydrolase (EC 3.1.3.2, 3.1.3.8, 3.1.4.16, 3.1.4.37, 3.6.1.15, 3.6.1.28, 3.6.1.3, 3.6.1.5, 3.6.1.6, 3.6.1.9, 3.6.3.44, 3.6.4.1, 3.6.4.12, 3.6.4.13, 3.6.4.2, 3.6.4.8, 3.6.4.9), no gene assigned.
- CDP + ADP <=> ATP + CMP in the intracellular. ATP:CMP phosphotransferase (EC 2.7.4.14, 2.7.4.25, 2.7.4.3), encoded by AM1_2620 or MetaCyc_GCZJ_2609_MONOMER.
- H2O + CDP <=> H(+) + CMP + phosphate in the intracellular. CDP phosphohydrolase (EC 3.1.3.2, 3.1.3.31, 3.1.4.16, 3.1.4.37, 3.6.1.15, 3.6.1.5, 3.6.1.6, 3.6.1.9, 3.6.4.9), no gene assigned.